SRR9222056.asm1 (Gibbons-Lab/2021_microbiome_course_data): Folate Metabolism
Organism: an organism or community that the file does not name
13 reactions and 12 genes.
The model file names no subsystems; reactions are grouped by the subsystem or pathway that their identifiers have in BiGG, VMH, KEGG or MetaCyc, so a group may be only a fragment of its pathway.

reaction | equation | compartment | EC | gene rule | PMID
Alkaline phosphatase  Dihydroneopterin | 2-Amino-4-hydroxy-6-(erythro-1,2,3-trihydroxypropyl)dihydropteridine triphosphate + 3 H2O => Dihydroneopterin + 2 H+ + 3 Phosphate | cytosol | 3.1.3.1 | k79_140_96 or k79_55_72 | -
Folate reductase | Folate + Nicotinamide adenine dinucleotide phosphate - reduced + H+ => 7,8-Dihydrofolate + Nicotinamide adenine dinucleotide phosphate | cytosol | 1.5.1.3 | k79_79_53 | -
Formate-tetrahydrofolate ligase | ATP + Formate + 5,6,7,8-Tetrahydrofolate => 10-Formyltetrahydrofolate + ADP + Phosphate | cytosol | 6.3.4.3 | k79_110_12 or k79_50_26 | -
Methenyltetrahydrofolate cyclohydrolase | H2O + 5,10-Methenyltetrahydrofolate <=> 10-Formyltetrahydrofolate + H+ | cytosol | 1.5.1.15, 3.5.4.9 | k79_110_12 or k79_50_26 | -
Glycolaldehyde dehydrogenase | Glycolaldehyde + H2O + Nicotinamide adenine dinucleotide => Glycolate + 2 H+ + Nicotinamide adenine dinucleotide - reduced | cytosol | 1.2.1.21 | k79_55_63 | -
Glycine Cleavage System | Glycine + Nicotinamide adenine dinucleotide + 5,6,7,8-Tetrahydrofolate => CO2 + 5,10-Methylenetetrahydrofolate + Nicotinamide adenine dinucleotide - reduced + Ammonium | cytosol | 1.4.4.2, 1.8.1.4, 2.1.2.10 | k79_125_173 | -
Methylenetetrahydrofolate dehydrogenase (NADP) | 5,10-Methylenetetrahydrofolate + Nicotinamide adenine dinucleotide phosphate <=> 5,10-Methenyltetrahydrofolate + Nicotinamide adenine dinucleotide phosphate - reduced | cytosol | 1.5.1.5 | k79_110_12 or k79_50_26 | -
Methenyltetrahydrofolate cyclohydrolase | H2O + 5,10-Methenyltetrahydrofolate => 10-Formyltetrahydrofolate + H+ | cytosol | 1.5.1.15, 3.5.4.9 | k79_50_26 | -
Tetrahydrofolate aminomethyltransferase | H2O + 5,10-Methenyltetrahydrofolate => 5-Formyltetrahydrofolate + H+ | cytosol | 2.1.2.10 | k79_50_27 | -
5 formethyltetrahydrofolate cyclo ligase | 5-Formyltetrahydrofolate + ATP => ADP + 5,10-Methenyltetrahydrofolate + Phosphate | cytosol | 6.3.3.2 | k79_103_21 | -
Methylenetetrahydrofolate dehydrogenase  NAD | 5,10-Methylenetetrahydrofolate + Nicotinamide adenine dinucleotide => 5,10-Methenyltetrahydrofolate + Nicotinamide adenine dinucleotide - reduced | cytosol | 1.5.1.15 | k79_50_26 | -
2-amino-4-hydroxy-6-hydroxymethyldihydropteridine diphosphokinase | 2 Amino 4 hydroxy 6 hydroxymethyl 7 8 dihydropteridine + ATP => 2 Amino 4 hydroxy 6 hydroxymethyl 7 8 dihydropteridine diphosphate + AMP + H+ | cytosol | - | k79_56_26 or k79_56_28 or k79_93_97 | -
Dihydropteroate synthase | 2 Amino 4 hydroxy 6 hydroxymethyl 7 8 dihydropteridine diphosphate + 4-Aminobenzoate => Dihydropteroate + Diphosphate | cytosol | 2.5.1.15 | k79_56_26 | -

Genes: k79_140_96, k79_55_72, k79_56_26, k79_79_53, k79_103_21, k79_110_12, k79_50_26, k79_55_63, k79_125_173, k79_56_28, k79_93_97, k79_50_27